One subsystem of 53346.53 (emmamglass/Bacterial_Pathogens_GENRE_Database), a genome-scale metabolic model of Enterococcus mundtii: 3 reactions and 2 genes.
The model file names no subsystems; reactions are grouped by the subsystem or pathway that their identifiers have in BiGG, VMH, KEGG or MetaCyc, so a group may be only a fragment of its pathway.
The model names genes by KEGG entries, such as emu:EMQU_1144. These are probably homologs, not this organism's own genes.

reaction | equation | compartment | EC | gene rule | PMID
Valine--Pyruvate Aminotransferase | Pyruvate + L-Valine ⇌ 3-Methyl-2-oxobutanoate + L-Alanine | cytosol | 2.6.1.66 | emu:EMQU_1144 | -
Acetolactate Synthase | Pyruvate + H+ + 2-Oxobutyrate ⇌ CO2 + 2-Aceto-2-hydroxybutanoate | cytosol | 2.2.1.6 | emu:EMQU_1811 | -
(S)-2-acetolactate pyruvate-lyase (carboxylating) | 2 Pyruvate + H+ → CO2 + (2S)-2-hydroxy-2-methyl-3-oxobutanoate | cytosol | 2.2.1.6, 4.1.3.18 | emu:EMQU_1811 | -

Subsystem: Valine, leucine and isoleucine biosynthesis